1033736.3 (emmamglass/ProbioticsAndWomensHealth): Lysine biosynthesis
Organism: Brevibacterium senegalense
12 reactions and 26 genes.
The model file names no subsystems; reactions are grouped by the subsystem or pathway that their identifiers have in BiGG, VMH, KEGG or MetaCyc, so a group may be only a fragment of its pathway.
Gene identifiers with a prefix, such as rub:GBA63_18960, appear to be sequence matches in KEGG and can belong to other species.

reaction | equation | compartment | EC | gene rule | PMID
rxn17384_c: 2-Aminoadipic Aminotransferase | 2-Oxoglutarate + L-2-Aminoadipate <-> 2-Oxoadipate + L-Glutamate | cytosol | 2.6.1.39 | rub:GBA63_18960 or dai:Desaci_2415 or bri:FDF13_02590 or sti:Sthe_2225 or aoe:Clos_1183 or ctm:Cabther_A1999 or bri:FDF13_01495 or kbs:EPA93_25850 | -
rxn03087_c: N-Succinyl-L-2,6-Diaminoheptanedioate:2-Oxoglutarate Amino-Transferase | 2-Oxoglutarate + N-Succinyl-L-2,6-diaminopimelate <-> N-Succinyl-L-2-amino-6-oxopimelate + L-Glutamate | cytosol | 2.6.1.17 | blut:EW640_04945 or bri:FDF13_13210 | -
rxn03031_c: Succinyl-Coa:2,3,4,5-Tetrahydropyridine-2,6-Dicarboxylate N-Succinyltransferase | tetrahydrodipicolinate + H2O + Succinyl-CoA <-> N-Succinyl-L-2-amino-6-oxopimelate + CoA | cytosol | 2.3.1.117 | slau:SLA_1436 or bri:FDF13_09090 | -
rxn01973_c: N-Succinyl-LL-2,6-diaminoheptanedioate amidohydrolase | N-Succinyl-L-2,6-diaminopimelate + H2O <-> LL-2,6-Diaminopimelate + Succinate | cytosol | 3.5.1.18 | clg:Calag_0675 or cphy:B5808_18610 or bri:FDF13_09095 or sgg:SGGBAA2069_c18030 | -
rxn27789_c: DAPE | LL-2,6-Diaminopimelate <-> meso-2,6-Diaminopimelate | cytosol | 5.1.1.7 | bri:FDF13_13370 | -
rxn27788_c: DAP-decarboxylase | H+ + meso-2,6-Diaminopimelate -> L-Lysine + CO2 | cytosol | 4.1.1.20 | bri:FDF13_09350 or caer:CSV91_01285 | -
rxn02011_c: Udp-N-Acetylmuramoyl-L-Alanyl-D-Glutamate:(L)-Meso-2,6-Diaminoheptanedioate Gamma-Ligase (Adp-Forming) | ATP + meso-2,6-Diaminopimelate + UDP-N-acetylmuramoyl-L-alanyl-D-glutamate -> UDP-N-acetylmuramoyl-L-alanyl-D-gamma-glutamyl-meso-2-6-diaminopimelate + ADP + Phosphate + H+ | cytosol | 6.3.2.13 | bri:FDF13_12650 | -
rxn13914_c: UDP-N-acetylmuramoyl-L-alanyl-D-glutamyl-meso-2,6-diaminopimeloyl-D-alanyl-D-alanine synthetase | Ala-Ala + UDP-N-acetylmuramoyl-L-alanyl-D-gamma-glutamyl-meso-2-6-diaminopimelate + ATP <-> UDP-N-acetylmuramoyl-L-alanyl-D-glutamyl-6-carboxy-L-lysyl-D-alanyl- D-alanine + ADP + Phosphate + H+ | cytosol | 6.3.2.10, 6.3.2.15 | eha:Ethha_2054 or hmo:HM1_1592 or bri:FDF13_12645 | -
rxn27816_c: (S)-2,3,4,5-tetrahydropyridine-2,6-dicarboxylate:NAD(P)+ oxidoreductase | NAD + tetrahydrodipicolinate <-> Dihydrodipicolinate + NADH + H+ | cytosol | 1.3.1.26 | blut:EW640_01090 | -
rxn27815_c: (S)-2,3,4,5-tetrahydropyridine-2,6-dicarboxylate:NAD(P)+ oxidoreductase | NADP + tetrahydrodipicolinate <-> NADPH + H+ + Dihydrodipicolinate | cytosol | 1.3.1.26 | blut:EW640_01090 | -
rxn16617_c: LysW:L-2-aminoadipate ligase (ADP-forming) | C-terminal L-glutamo group(2-) + ATP + L-2-Aminoadipate <-> C-terminal-L-glutamyl-gamma-L-alpha-aminoadipate(3-) + ADP + Phosphate + H+ | cytosol | 6.3.2.-, 6.3.2.43 | ddr:Deide_13430 | -
rxn03030_c: Acetyl-CoA:L-2,3,4,5-tetrahydrodipicolinate N2-acetyltransferase | H2O + Acetyl-CoA + tetrahydrodipicolinate <-> L-2-Acetamido-6-oxopimelate + CoA | cytosol | 2.3.1.89 | vne:CFK40_14100 | -

Genes: rub:GBA63_18960, dai:Desaci_2415, bri:FDF13_02590, sti:Sthe_2225, aoe:Clos_1183, ctm:Cabther_A1999, bri:FDF13_01495, kbs:EPA93_25850, clg:Calag_0675, cphy:B5808_18610, bri:FDF13_09095, sgg:SGGBAA2069_c18030, blut:EW640_04945, bri:FDF13_13210, eha:Ethha_2054, hmo:HM1_1592, bri:FDF13_12645, slau:SLA_1436, bri:FDF13_09090, bri:FDF13_13370, bri:FDF13_09350, caer:CSV91_01285, blut:EW640_01090, ddr:Deide_13430, bri:FDF13_12650, vne:CFK40_14100